SRR9222249.asm1 (Gibbons-Lab/2021_microbiome_course_data): Terpenoid backbone biosynthesis
Organism: an organism or community that the file does not name
3 reactions and 3 genes.
The model file names no subsystems; reactions are grouped by the subsystem or pathway that their identifiers have in BiGG, VMH, KEGG or MetaCyc, so a group may be only a fragment of its pathway.

1. Geranylgeranyltranstransferase, EC 2.5.1.81
   Geranylgeranyl diphosphate + Isopentenyl diphosphate => All trans Pentaprenyl diphosphate + Diphosphate  (cytosol)
   Genes: k141_29_39 or k141_74_68
   Rhea 25694, 25695; KEGG R07475; MetaNetX MNXR100137

2. Trans pentaprenyltranstransferase, EC 2.5.1.-
   Isopentenyl diphosphate + All trans Pentaprenyl diphosphate => All trans Hexaprenyl diphosphate + Diphosphate  (cytosol)
   Genes: k141_29_39
   Rhea 22632, 22633; KEGG R05613; MetaNetX MNXR103150

3. 2C-methyl-D-erythritol 2,4 cyclodiphosphate dehydratase
   2-C-methyl-D-erythritol 2,4-cyclodiphosphate + NADPH => 1-hydroxy-2-methyl-2-(E)-butenyl 4-diphosphate + H2O + NADP+  (cytosol)
   Genes: k141_41_101
   MetaNetX MNXR101451